One subsystem of SRR9222129.asm1 (Gibbons-Lab/2021_microbiome_course_data), a genome-scale metabolic model of an organism or community that the file does not name: 30 reactions and 9 genes.
The model file names no subsystems; reactions are grouped by the subsystem or pathway that their identifiers have in BiGG, VMH, KEGG or MetaCyc, so a group may be only a fragment of its pathway.

1. 3-ketoacyl-CoA thiolase
   3-Oxooctanoyl-CoA + CoA -> Acetyl-CoA + Hexanoyl-CoA (n-C6:0CoA)  (cytosol)

2. Acetyl-CoA C-acetyltransferase, EC 2.3.1.9
   2 Acetyl-CoA <-> Acetoacetyl-CoA + CoA  (cytosol)

3. 3-hydroxyacyl-CoA dehydrogenase (acetoacetyl-CoA), EC 1.1.1.35
   Acetoacetyl-CoA + H+ + NADH <-> (S)-3-Hydroxybutanoyl-CoA + NAD+  (cytosol)
   Genes: k141_74_159

4. 3-hydroxyacyl-CoA dehydratase (3-hydroxybutanoyl-CoA), EC 4.2.1.150, 4.2.1.17, 4.2.1.55
   (S)-3-Hydroxybutanoyl-CoA <-> Crotonoyl-CoA + H2O  (cytosol)
   Genes: k141_29_9

5. Acetyl-CoA C-acyltransferase (butanoyl-CoA) (r), EC 2.3.1.16, 2.3.1.9
   Acetyl-CoA + Butanoyl-CoA <-> 3-Oxohexanoyl-CoA + CoA  (cytosol)

6. 3-hydroxyacyl-CoA dehydrogenase (3-oxohexanoyl-CoA), EC 1.1.1.211, 1.1.1.35
   3-Oxohexanoyl-CoA + H+ + NADH <-> (S)-3-Hydroxyhexanoyl-CoA + NAD+  (cytosol)

7. 3-hydroxyacyl-CoA dehydratase (3-hydroxyhexanoyl-CoA), EC 4.2.1.17, 4.2.1.74
   (S)-3-Hydroxyhexanoyl-CoA <-> H2O + Trans-Hex-2-enoyl-CoA  (cytosol)
   Genes: k141_29_9

8. Acyl-CoA dehydrogenase (hexanoyl-CoA), EC 1.3.99.3
   FAD + Hexanoyl-CoA (n-C6:0CoA) <-> FADH2 + Trans-Hex-2-enoyl-CoA  (cytosol)

9. Acetyl-CoA C-acyltransferase (octanoyl-CoA) (r), EC 2.3.1.16, 2.3.1.9
   Acetyl-CoA + Octanoyl-CoA (n-C8:0CoA) <-> 3-Oxodecanoyl-CoA + CoA  (cytosol)

10. Acetyl-CoA C-acyltransferase (dodecanoyl-CoA) (r), EC 2.3.1.16, 2.3.1.9
   Acetyl-CoA + Dodecanoyl-CoA (n-C12:0CoA) <-> 3-Oxotetradecanoyl-CoA + CoA  (cytosol)

11. Acetyl-CoA C-acyltransferase (tetradecanoyl-CoA) (r), EC 2.3.1.155, 2.3.1.16, 2.3.1.9
   Acetyl-CoA + Tetradecanoyl-CoA (n-C14:0CoA) <-> 3-Oxohexadecanoyl-CoA + CoA  (cytosol)

12. 3-hydroxyacyl-CoA dehydrogenase (3-oxohexadecanoyl-CoA), EC 1.1.1.211, 1.1.1.35
   3-Oxohexadecanoyl-CoA + H+ + NADH <-> (S)-3-Hydroxyhexadecanoyl-CoA + NAD+  (cytosol)

13. 3-hydroxyacyl-CoA dehydratase (3-hydroxyhexadecanoyl-CoA), EC 4.2.1.17, 4.2.1.74
   (S)-3-Hydroxyhexadecanoyl-CoA <-> H2O + Trans-Hexadec-2-enoyl-CoA  (cytosol)
   Genes: k141_29_9

14. Acyl-CoA dehydrogenase (hexadecanoyl-CoA), EC 1.3.3.6, 1.3.8.7, 1.3.8.8, 1.3.8.9, 1.3.99.-, 1.3.99.3
   FAD + Palmitoyl-CoA (n-C16:0CoA) <-> FADH2 + Trans-Hexadec-2-enoyl-CoA  (cytosol)

15. 3-cis-2-trans-enoyl-CoA isomerase, EC 5.3.3.8
   Hexadecenoyl-CoA (n-C16:1CoA) <-> Trans-Hexadec-2-enoyl-CoA  (cytosol)
   Genes: k141_29_9

16. Acetyl-CoA acyltransferase (hexadecanoyl-CoA), (r)
   3-Oxooctadecanoyl-CoA + CoA <-> Acetyl-CoA + Palmitoyl-CoA (n-C16:0CoA)  (cytosol)

17. Acetyl-CoA carboxylase, EC 6.4.1.2
   Acetyl-CoA + ATP + Bicarbonate -> ADP + H+ + Malonyl CoA + Phosphate  (cytosol)
   Genes: k141_29_17 or k141_29_19 or k141_29_20 or k141_29_21 or k141_78_180 or (k141_29_17 and k141_29_19) or (k141_29_19 and k141_29_20) or (k141_29_19 and k141_29_21) or (k141_29_19 and k141_29_20 and k141_29_21) or (k141_29_17 and k141_29_19 and k141_29_20 and k141_29_21) or (k141_29_19 and k141_29_20 and k141_29_21 and k141_78_180) or (k141_29_17 and k141_29_19 and k141_29_20 and k141_29_21 and k141_78_180)

18. Malonyl-CoA-ACP transacylase, EC 2.3.1.-, 2.3.1.0, 2.3.1.39, 2.3.1.85, 2.3.1.86
   Acyl carrier protein + Malonyl CoA <-> CoA + Malonyl-[acyl-carrier protein]  (cytosol)
   Genes: k141_29_14 or k141_48_28 or (k141_29_14 and k141_48_28)

19. Acyl-CoA dehydrogenase (octadecanoyl-CoA)
   FAD + Stearoyl-CoA (n-C18:0CoA) <-> FADH2 + Trans-Octadec-2-enoyl-CoA  (cytosol)

20. 3-cis-2-trans-enoyl-CoA isomerase, EC 5.3.3.8
   Octadecenoyl-CoA (n-C18:1CoA) <-> Trans-Octadec-2-enoyl-CoA  (cytosol)
   Genes: k141_29_9

21. 3-hydroxyacyl-CoA dehydratase (3-hydroxyoctadecanoyl-CoA), EC 4.2.1.134, 4.2.1.17
   (S)-3-Hydroxyoctadecanoyl-CoA <-> H2O + Trans-Octadec-2-enoyl-CoA  (cytosol)
   Genes: k141_29_9

22. 3-cis-2-trans-enoyl-CoA isomerase, EC 5.3.3.8
   Tetradecenoyl-CoA (n-C14:1CoA) <-> Trans-Tetradec-2-enoyl-CoA  (cytosol)
   Genes: k141_29_9

23. 3-hydroxyacyl-CoA dehydratase (3-hydroxydecanoyl-CoA), EC 4.2.1.17, 4.2.1.74
   (S)-3-Hydroxydecanoyl-CoA <-> Trans-Dec-2-enoyl-CoA + H2O  (cytosol)
   Genes: k141_29_9

24. 3-hydroxyacyl-CoA dehydrogenase (3-oxooctanoyl-CoA), EC 1.1.1.211, 1.1.1.35
   3-Oxooctanoyl-CoA + H+ + NADH <-> (S)-3-Hydroxyoctanoyl-CoA + NAD+  (cytosol)

25. 3-hydroxyacyl-CoA dehydratase (3-hydroxyoctanoyl-CoA), EC 4.2.1.17, 4.2.1.74
   (S)-3-Hydroxyoctanoyl-CoA <-> H2O + Trans-Oct-2-enoyl-CoA  (cytosol)
   Genes: k141_29_9

26. 3-hydroxyacyl-CoA dehydrogenase (3-oxodecanoyl-CoA), EC 1.1.1.211, 1.1.1.35
   (S)-3-Hydroxydecanoyl-CoA + NAD+ -> 3-Oxodecanoyl-CoA + H+ + NADH  (cytosol)

27. 3-hydroxyacyl-CoA dehydrogenase (3-oxododecanoyl-CoA), EC 1.1.1.211, 1.1.1.35
   3-Oxododecanoyl-CoA + H+ + NADH <-> (S)-3-Hydroxydodecanoyl-CoA + NAD+  (cytosol)

28. 3-hydroxyacyl-CoA dehydratase (3-hydroxydodecanoyl-CoA), EC 4.2.1.17, 4.2.1.74
   (S)-3-Hydroxydodecanoyl-CoA <-> Trans-Dodec-2-enoyl-CoA + H2O  (cytosol)
   Genes: k141_29_9

29. 3-hydroxyacyl-CoA dehydrogenase (3-oxooctadecanoyl-CoA), peroxisomal, EC 1.1.1.35
   3-Oxooctadecanoyl-CoA + H+ + NADH <-> (S)-3-Hydroxyoctadecanoyl-CoA + NAD+  (cytosol)

30. 3-hydroxyacyl-CoA dehydratase (3-hydroxypentanoyl-CoA)
   3-Hydroxypentoyl-CoA <-> H2O + Pent-2-enoyl-CoA  (cytosol)
   Genes: k141_29_9

Subsystem: Membrane Lipid Metabolism